Path2Models BMID000000142636: Cysteine and methionine metabolism
Organism: Corynebacterium pseudotuberculosis 258
19 reactions and 17 genes.
The model assigns no subsystems; reactions are grouped by the KEGG pathway of their KEGG reaction, so a group may be only a fragment of its pathway. Arrows are two-way because the pipeline did not curate directions.

1. L-serine hydro-lyase (adding homocysteine; L-cystathionine-forming), EC 4.2.1.22
   H2O + L-cystathionine dizwitterion <=> homocysteine zwitterion + L-serine  (intracellular)
   Genes: Cp258_0625

2. 5-Methyltetrahydrofolate:L-homocysteine S-methyltransferase, EC 2.1.1.13, 2.1.1.14
   L-methionine zwitterion + (6S)-5,6,7,8-tetrahydrofolate <=> homocysteine zwitterion + 5-methyltetrahydrofolate(2-)  (intracellular)
   Genes: Cp258_1064

3. S-Adenosyl-L-homocysteine hydrolase, EC 3.3.1.1
   S-adenosyl-L-homocysteine + H2O <=> homocysteine zwitterion + adenosine  (intracellular)
   Genes: Cp258_0521

4. O-acetyl-L-homoserine:hydrogen sulfide S-(3-amino-3-carboxypropyl)transferase, EC 2.5.1.49, 4.2.99.10, 4.2.99.8
   O-acetyl-L-homoserine zwitterion + hydrogen sulfide <=> homocysteine zwitterion + acetate  (intracellular)
   Genes: Cp258_0465

5. O3-acetyl-L-serine:hydrogen-sulfide 2-amino-2-carboxyethyltransferase, EC 2.5.1.47, 2.5.1.49, 2.5.1.65, 4.2.99.8
   acetate + L-cysteine zwitterion <=> O-acetyl-L-serine zwitterion + hydrogen sulfide  (intracellular)
   Genes: Cp258_1715

6. acetyl-CoA:L-serine O-acetyltransferase, EC 2.3.1.30
   CoA + O-acetyl-L-serine zwitterion <=> acetyl-CoA(4-) + L-serine  (intracellular)
   Genes: Cp258_1716

7. Acetyl-CoA:L-homoserine O-acetyltransferase, EC 2.3.1.31
   CoA + O-acetyl-L-homoserine zwitterion <=> acetyl-CoA(4-) + L-homoserine zwitterion  (intracellular)
   Genes: Cp258_0458

8. L-Homoserine:NAD+ oxidoreductase, EC 1.1.1.3
   H(+) + NADH(2-) + L-aspartate 4-semialdehyde <=> L-homoserine zwitterion + NAD(+)  (intracellular)
   Genes: Cp258_0838

9. L-homoserine:NADP+ oxidoreductase, EC 1.1.1.3
   H(+) + L-aspartate 4-semialdehyde + NADPH <=> L-homoserine zwitterion + NADP(+)  (intracellular)
   Genes: Cp258_0838

10. L-Aspartate-4-semialdehyde:NADP+ oxidoreductase (phosphorylating), EC 1.2.1.11
   H(+) + 4-phosphonato-L-aspartic acid(2-) + NADPH <=> L-aspartate 4-semialdehyde + NADP(+) + phosphate  (intracellular)
   Genes: Cp258_0183

11. 3-Mercaptolactate:NAD+ oxidoreductase, EC 1.1.1.27
   H(+) + NADH(2-) + 3-mercaptopyruvate <=> NAD(+) + 3-Mercaptolactate  (intracellular)
   Genes: Cp258_0305 or Cp258_2011

12. L-Serine hydro-lyase, EC 4.3.1.17
   2-aminoacrylic acid + H2O <=> L-serine  (intracellular)
   Genes: Cp258_0371 or Cp258_1174

13. O-acetyl-L-homoserine acetate-lyase (L-homocysteine forming), EC 2.5.1.49
   H(+) + thioredoxin + trioxidosulfanidosulfate(1-) + O-acetyl-L-homoserine zwitterion <=> homocysteine zwitterion + thioredoxin disulfide + acetate + HSO(3)(-)  (intracellular)
   Genes: Cp258_0465

14. S-Adenosyl-L-methionine:L-homocysteine S-methyltransferase, EC 2.1.1.-, 2.1.1.10
   H(+) + S-adenosyl-L-homocysteine + L-methionine zwitterion <=> homocysteine zwitterion + S-adenosyl-L-methionine  (intracellular)
   Genes: Cp258_1064

15. ATP:L-methionine S-adenosyltransferase, EC 2.5.1.6
   H2O + ATP + L-methionine zwitterion <=> diphosphate(3-) + S-adenosyl-L-methionine + phosphate  (intracellular)
   Genes: Cp258_1138

16. Trimethylaminoacetate:L-homosysteine S-methyltransferase, EC 2.1.1.5
   homocysteine zwitterion + betaine <=> N,N-dimethylglycine zwitterion + L-methionine zwitterion  (intracellular)
   Genes: Cp258_1064

17. 5-Methyltetrahydropteroyltri-L-glutamate:L-homocysteine S-methyltransferase, EC 2.1.1.14
   homocysteine zwitterion + 5-methyltetrahydropteroyltri-L-glutamate(4-) <=> tetrahydropteroyltri-L-glutamate(4-) + L-methionine zwitterion  (intracellular)
   Genes: Cp258_1064

18. 3-Mercaptopyruvate:cyanide sulfurtransferase, EC 2.8.1.2
   pyruvate + trioxidosulfanidosulfate(1-) <=> 3-mercaptopyruvate + HSO(3)(-)  (intracellular)
   Genes: Cp258_0487 or Cp258_1881

19. ATP:L-aspartate 4-phosphotransferase, EC 2.7.2.4
   ATP + L-aspartate(1-) <=> 4-phosphonato-L-aspartic acid(2-) + ADP  (intracellular)
   Genes: Cp258_0181